One subsystem of Lplantarum.tcds.top4.gramPosN.cim8.manual (NoraBeier/cAAMsGEMs_of_SIHUMIx), a genome-scale metabolic model of an organism or community that the file does not name: 11 reactions and 13 genes.
The model file names no subsystems; reactions are grouped by the subsystem or pathway that their identifiers have in BiGG, VMH, KEGG or MetaCyc, so a group may be only a fragment of its pathway.

1. Aspartate kinase, EC 2.7.2.4
   L-Aspartate + ATP <=> 4-Phospho-L-aspartate + ADP  (cytosol)
   Genes: lcl_CP039121_1_prot_QMW82474_1_955 or lcl_CP039121_1_prot_QMW83451_1_1997 or lcl_CP039121_1_prot_QMW83720_1_2284
   Rhea 23776, 23777; KEGG R00480; MetaNetX MNXR96085

2. Aspartate-semialdehyde dehydrogenase, EC 1.2.1.11
   L-Aspartate 4-semialdehyde + NADP+ + Phosphate <=> 4-Phospho-L-aspartate + H+ + NADPH  (cytosol)
   Genes: lcl_CP039121_1_prot_QMW82429_1_905
   Rhea 24284, 24285; KEGG R02291; MetaNetX MNXR96039

3. Diaminopimelate epimerase, EC 5.1.1.7
   LL-2,6-Diaminoheptanedioate <=> Meso-2,6-Diaminoheptanedioate  (cytosol)
   Rhea 15393, 15394; KEGG R02735; MetaNetX MNXR97143

4. Diaminopimelate decarboxylase, EC 4.1.1.20
   Meso-2,6-Diaminoheptanedioate + H+ => CO2 + L-Lysine  (cytosol)
   Genes: lcl_CP039121_1_prot_QMW82981_1_1497
   Rhea 15101, 15102; KEGG R00451; MetaNetX MNXR97141

5. Lysine decarboxylase, EC 4.1.1.18
   H+ + L-Lysine => 1,5-Diaminopentane + CO2  (cytosol)
   Genes: lcl_CP039121_1_prot_QMW83960_1_2537
   Rhea 22352, 22353; KEGG R00462; MetaNetX MNXR101256

6. Homoserine dehydrogenase (NADPH), EC 1.1.1.3
   L-Homoserine + NADP+ <=> L-Aspartate 4-semialdehyde + H+ + NADPH  (cytosol)
   Genes: lcl_CP039121_1_prot_QMW82453_1_933 or lcl_CP039121_1_prot_QMW84003_1_2582
   Rhea 15761, 15762; KEGG R01775; MetaNetX MNXR100734

7. Dihydrodipicolinate synthase
   L-Aspartate 4-semialdehyde + Pyruvate => 2,3-Dihydrodipicolinate + 2 H2O + H+  (cytosol)
   Genes: lcl_CP039121_1_prot_QMW83306_1_1840
   Rhea 14845, 14846; MetaNetX MNXR125801

8. Dihydrodipicolinate reductase (NADPH), EC 1.3.1.26
   2,3-Dihydrodipicolinate + H+ + NADPH => NADP+ + 2,3,4,5-Tetrahydrodipicolinate  (cytosol)
   Genes: lcl_CP039121_1_prot_QMW83106_1_1631
   MetaNetX MNXR134418

9. Homoserine kinase, EC 2.7.1.39
   ATP + L-Homoserine => ADP + H+ + O-Phospho-L-homoserine  (cytosol)
   Genes: lcl_CP039121_1_prot_QMW84002_1_2581
   Rhea 13985, 13986; KEGG R01771; MetaNetX MNXR100737

10. Threonine synthase, EC 4.2.3.1
   H2O + O-Phospho-L-homoserine => Phosphate + L-Threonine  (cytosol)
   Genes: lcl_CP039121_1_prot_QMW82296_1_767
   Rhea 10840, 10841; KEGG R01466; MetaNetX MNXR104846

11. Threonine aldolase, EC 4.1.2.48, 4.1.2.5
   L-Threonine => Acetaldehyde + Glycine  (cytosol)
   Genes: lcl_CP039121_1_prot_QMW83510_1_2060
   Rhea 19625, 19626; KEGG R00751; MetaNetX MNXR104833

Genes: lcl_CP039121_1_prot_QMW82429_1_905, lcl_CP039121_1_prot_QMW82474_1_955, lcl_CP039121_1_prot_QMW83451_1_1997, lcl_CP039121_1_prot_QMW83720_1_2284, lcl_CP039121_1_prot_QMW82981_1_1497, lcl_CP039121_1_prot_QMW83106_1_1631, lcl_CP039121_1_prot_QMW83306_1_1840, lcl_CP039121_1_prot_QMW82453_1_933, lcl_CP039121_1_prot_QMW84003_1_2582, lcl_CP039121_1_prot_QMW84002_1_2581, lcl_CP039121_1_prot_QMW83960_1_2537, lcl_CP039121_1_prot_QMW83510_1_2060, lcl_CP039121_1_prot_QMW82296_1_767

Subsystem: Threonine and Lysine Metabolism